One subsystem of SRR22360819_bin.26 (ParkinsonLab/Chicken_microbiome), a genome-scale metabolic model of an organism or community that the file does not name: 3 reactions and 1 gene.

1. L-Leucine:2-oxoglutarate aminotransferase, EC 2.6.1.42
   2-Oxoglutarate + L-Leucine <=> L-Glutamate + 4MOP  (cytosol)
   Genes: k141_150325_2406_3431

2. L-Valine:2-oxoglutarate aminotransferase, EC 2.6.1.42
   2-Oxoglutarate + L-Valine <=> L-Glutamate + 3-Methyl-2-oxobutanoate  (cytosol)
   Genes: k141_150325_2406_3431

3. L-Isoleucine:2-oxoglutarate aminotransferase, EC 2.6.1.42
   2-Oxoglutarate + L-Isoleucine <=> L-Glutamate + 3MOP  (cytosol)
   Genes: k141_150325_2406_3431

Subsystem: L-leucine degradation IV (Stickland reaction)